AGORA2 Salmonella enterica subsp enterica serovar Enteritidis str 642044 4 1: Pyruvate metabolism
Organism: Salmonella enterica subsp enterica serovar Enteritidis str 642044 4 1
34 reactions and 65 genes.

reaction | equation | compartment | EC | gene rule | PMID
S-(2-Hydroxyacyl)glutathione hydrolase | H2O + S-(2-Hydroxyacyl)glutathione ⇌ 2-Hydroxy carboxylate + Reduced glutathione | cytosol | - | WP_000286124.1 | -
Lactoylglutathione Lyase | Reduced glutathione + methylglyoxal → (R)-S-lactoylglutathionate(1-) | cytosol | 4.4.1.5 | SEEE4441_RS33455 or WP_001237787.1 | -
Hydroxyacylglutathione Hydrolase | H2O + (R)-S-lactoylglutathionate(1-) → Reduced glutathione + H+ + D-lactate | cytosol | 3.1.2.6 | WP_000286124.1 | -
D-Lactate dehydrogenase irreversible | 2 Ferricytochrome c + D-lactate → 2 Ferrocytochrome C + 2 H+ + Pyruvate | cytosol | 1.1.2.4, 1.1.2.5 | SEEE4441_RS33905 or SEEE4441_RS38445 or WP_000095232.1 | -
2-aceto-2-hydroxybutanoate synthase | 2-Oxobutanoate + H+ + Pyruvate → (S)-2-Aceto-2-hydroxybutanoate + CO2 | cytosol | 2.2.1.6 | WP_000168439.1 | -
acetylenedicarboxylate carboxy-lyase (pyruvate-forming) | Acetylenedicarboxylate + H2O + H+ ⇌ CO2 + Pyruvate | cytosol | - | WP_001173257.1 | -
D-Lactate Dehydrogenase | D-lactate + NAD+ ⇌ H+ + NADH + Pyruvate | cytosol | 1.1.1.28 | (WP_000095232.1 or SEEE4441_RS38445 or SEEE4441_RS33905) or (SEEE4441_RS38445 or WP_000095232.1 or SEEE4441_RS33905) | -
pyruvate formate lyase | CoA + Pyruvate → Acetyl-CoA + Formate | cytosol | 2.3.1.54 | (SEEE4441_RS40760 or SEEE4441_RS36840 or SEEE4441_RS40140 or SEEE4441_RS28125) or (SEEE4441_RS28130 or SEEE4441_RS36850 or SEEE4441_RS40145) | -
acetaldehyde dehydrogenase (acetylating) | Acetaldehyde + CoA + NAD+ ⇌ Acetyl-CoA + H+ + NADH | cytosol | 1.2.1.10 | SEEE4441_RS34860 or SEEE4441_RS37295 | -
Acetyl-CoA:carbon-dioxide ligase (ADP-forming) | Acetyl-CoA + Carboxybiotin-carboxyl-carrier protein → Holocarboxylase (biotin covalent bound to Lys residue of apoC) + Malonyl-CoA | cytosol | 6.4.1.2 | SEEE4441_RS28435 and SEEE4441_RS26175 | -
Pyruvate-flavodoxin oxidoreductase (EC 1.2.7.-) | Acetyl-CoA + CO2 + Reduced ferredoxin ⇌ CoA + Oxidized ferredoxin + H+ + Pyruvate | cytosol | 1.2.7.1 | SEEE4441_RS33890 | -
pyruvate oxidase | H2O + Pyruvate + Ubiquinone-8 → Acetate + CO2 + Ubiquinol-8 | cytosol | 1.2.2.2 | SEEE4441_RS37010 | -
acetate kinase | Acetate + ATP ⇌ Acetyl phosphate + ADP | cytosol | 2.7.2.1 | (SEEE4441_RS26325 or SEEE4441_RS40755 or WP_000095689.1) or (WP_000120647.1 or SEEE4441_RS40755) | -
acylphosphatase (2) | Acetyl phosphate + H2O → Acetate + H+ + phosphate | cytosol | 3.6.1.7 | SEEE4441_RS36510 | -
Pyrophosphate:acetate phosphotransferase | Acetate + Diphosphate → Acetyl phosphate + phosphate | cytosol | - | WP_000428751.1 or SEEE4441_RS45240 or SEEE4441_RS31510 or WP_000855344.1 | -
phosphotransacetylase | Acetyl-CoA + phosphate ⇌ Acetyl phosphate + CoA | cytosol | 2.3.1.8 | WP_000582935.1 or SEEE4441_RS26320 or WP_000086692.1 | -
pyruvate decarboxylase | H+ + Pyruvate → Acetaldehyde + CO2 | cytosol | 4.1.1.1 | SEEE4441_RS25955 or SEEE4441_RS25955 | -
pyruvate oxidase | H+ + O2 + phosphate + Pyruvate → Acetyl phosphate + CO2 + Hydrogen peroxide | cytosol | 1.2.3.3 | WP_000815308.1 | -
D-lactate dehydrogenase | D-lactate + Ubiquinone-8 → Pyruvate + Ubiquinol-8 | cytosol | 1.1.2.4 | SEEE4441_RS38445 or WP_000095232.1 or SEEE4441_RS33905 | -
L-Citramalyl-CoA hydro-lyase | (3S)-citramalyl-CoA(5-) ⇌ H2O + itaconyl-CoA(5-) | cytosol | - | SEEE4441_RS24420 | -
aldehyde dehydrogenase (aminoacetaldehyde, nad[c]) | Aminoacetaldehyde + H2O + NAD+ ⇌ Glycine + 2 H+ + NADH | cytosol | 1.2.1.3 | WP_000183988.1 or WP_000153505.1 or SEEE4441_RS41310 or WP_001286397.1 or WP_001097684.1 | -
(R)-Acetoin racemase | (R)-Acetoin ⇌ (S)-Acetoin | cytosol | - | WP_000816284.1 or SEEE4441_RS30365 or SEEE4441_RS39960 | -
2-Oxogluterate synthase | CO2 + NADH + Succinyl-CoA → 2-Oxoglutarate + CoA + NAD+ | cytosol | 1.2.4.2, 1.8.1.4, 2.3.1.61 | SEEE4441_RS46145 or SEEE4441_RS46150 or WP_000972965.1 | -
alcohol dehydrogenase (glycerol) | D-Glyceraldehyde + H+ + NADH ⇌ Glycerol + NAD+ | cytosol | 1.1.1.1 | SEEE4441_RS34860 or WP_000152558.1 or WP_000864924.1 or SEEE4441_RS34305 or WP_000645184.1 or SEEE4441_RS31420 | -
2-Hydroxyethylenedicarboxylate hydro-lyase | enol-Oxaloacetate ⇌ Acetylenedicarboxylate + H2O | cytosol | - | WP_001173257.1 | -
Lactaldehyde Dehydrogenase | H2O + (S)-lactaldehyde + NAD+ → 2 H+ + L-lactate + NADH | cytosol | 1.2.1.22 | SEEE4441_RS29385 or SEEE4441_RS39780 | -
S lactate acetaldehyde lyase formate forming | L-lactate → Acetaldehyde + Formate | cytosol | - | SEEE4441_RS30985 | -
L-Lactate dehydrogenase, irreversible | 2 Ferricytochrome c + L-lactate → 2 Ferrocytochrome C + 2 H+ + Pyruvate | cytosol | - | SEEE4441_RS38060 | -
L-Lactate dehydrogenase (ubiquinone) | L-lactate + Ubiquinone-8 → Pyruvate + Ubiquinol-8 | cytosol | 1.1.2.3 | SEEE4441_RS38060 | -
L-Lactate dehydrogenase (menaquinone) | L-lactate + Menaquinone 8 → Menaquinol 8 + Pyruvate | cytosol | 1.1.2.3 | SEEE4441_RS38060 | -
Lactaldehyde reductase (glycolaldehyde) | glycolaldehyde + H+ + NADH ⇌ 1,2-Ethanediol + NAD+ | cytosol | - | WP_000013564.1 or WP_000009264.1 or SEEE4441_RS39310 | -
Malic Enzyme (NADP) | L-malate + NADP+ → CO2 + NADPH + Pyruvate | cytosol | 1.1.1.40 | WP_000344299.1 or SEEE4441_RS37255 | -
Methylglyoxal Synthase | Dihydroxyacetone phosphate → methylglyoxal + phosphate | cytosol | 4.2.3.3 | SEEE4441_RS36545 or WP_000424187.1 | -
phosphoenolpyruvate carboxylase | CO2 + H2O + Phosphoenolpyruvate → H+ + Oxaloacetate + phosphate | cytosol | 4.1.1.31 | WP_001005548.1 or SEEE4441_RS40165 | -